# Purine metabolism - Streptococcus thermophilus ND03
KEGG pathway stn00230
Organism: Streptococcus thermophilus ND03 (Prokaryotes > Bacteria > Bacilli > Streptococcus)
Derived from the reference map by orthology, which does not show that the pathway is active here.
Class: Metabolism > Nucleotide metabolism

## De novo purine biosynthesis, PRPP + glutamine => IMP (module M00048, complete in this genome)
(1) 5-Phospho-alpha-D-ribose 1-diphosphate + L-Glutamine => 5-Phosphoribosylamine. 5-Phosphoribosylamine + Diphosphate + L-Glutamate <=> L-Glutamine + 5-Phospho-alpha-D-ribose 1-diphosphate + H2O (R01072, EC 2.4.2.14). Catalysed by amidophosphoribosyltransferase: STND_0029.
(2) 5-Phosphoribosylamine => 5'-Phosphoribosylglycinamide. ATP + 5-Phosphoribosylamine + Glycine <=> ADP + Orthophosphate + 5'-Phosphoribosylglycinamide (R04144, EC 6.3.4.13). Catalysed by phosphoribosylamine---glycine ligase: STND_0037.
(3) 5'-Phosphoribosylglycinamide => 5'-Phosphoribosyl-N-formylglycinamide. 10-Formyltetrahydrofolate + 5'-Phosphoribosylglycinamide <=> Tetrahydrofolate + 5'-Phosphoribosyl-N-formylglycinamide (R04325, EC 2.1.2.2). Catalysed by phosphoribosylglycinamide formyltransferase 1: STND_0031.
(4) 5'-Phosphoribosyl-N-formylglycinamide => 2-(Formamido)-N1-(5'-phosphoribosyl)acetamidine. ATP + 5'-Phosphoribosyl-N-formylglycinamide + L-Glutamine + H2O <=> ADP + Orthophosphate + 2-(Formamido)-N1-(5'-phosphoribosyl)acetamidine + L-Glutamate (R04463, EC 6.3.5.3). Catalysed by phosphoribosylformylglycinamidine synthase: STND_0028.
(5) 2-(Formamido)-N1-(5'-phosphoribosyl)acetamidine => Aminoimidazole ribotide. ATP + 2-(Formamido)-N1-(5'-phosphoribosyl)acetamidine <=> ADP + Orthophosphate + Aminoimidazole ribotide (R04208, EC 6.3.3.1). Catalysed by phosphoribosylformylglycinamidine cyclo-ligase: STND_0030.
(6) Aminoimidazole ribotide => 5-Carboxyamino-1-(5-phospho-D-ribosyl)imidazole. ATP + Aminoimidazole ribotide + HCO3- <=> ADP + Orthophosphate + 5-Carboxyamino-1-(5-phospho-D-ribosyl)imidazole (R07404, EC 6.3.4.18). Catalysed by 5-(carboxyamino)imidazole ribonucleotide synthase: STND_0039.
(7) 5-Carboxyamino-1-(5-phospho-D-ribosyl)imidazole <=> 1-(5-Phospho-D-ribosyl)-5-amino-4-imidazolecarboxylate (R07405, EC 5.4.99.18). Catalysed by 5-(carboxyamino)imidazole ribonucleotide mutase: STND_0038.
(8) 1-(5-Phospho-D-ribosyl)-5-amino-4-imidazolecarboxylate <=> 1-(5'-Phosphoribosyl)-5-amino-4-(N-succinocarboxamide)-imidazole. ATP + 1-(5-Phospho-D-ribosyl)-5-amino-4-imidazolecarboxylate + L-Aspartate <=> ADP + Orthophosphate + 1-(5'-Phosphoribosyl)-5-amino-4-(N-succinocarboxamide)-imidazole (R04591, EC 6.3.2.6). Catalysed by phosphoribosylaminoimidazole-succinocarboxamide synthase: STND_0027.
(9) 1-(5'-Phosphoribosyl)-5-amino-4-(N-succinocarboxamide)-imidazole <=> 1-(5'-Phosphoribosyl)-5-amino-4-imidazolecarboxamide. 1-(5'-Phosphoribosyl)-5-amino-4-(N-succinocarboxamide)-imidazole <=> Fumarate + 1-(5'-Phosphoribosyl)-5-amino-4-imidazolecarboxamide (R04559, EC 4.3.2.2). Catalysed by adenylosuccinate lyase: STND_0042.
(10) 1-(5'-Phosphoribosyl)-5-amino-4-imidazolecarboxamide => 1-(5'-Phosphoribosyl)-5-formamido-4-imidazolecarboxamide. 10-Formyltetrahydrofolate + 1-(5'-Phosphoribosyl)-5-amino-4-imidazolecarboxamide <=> Tetrahydrofolate + 1-(5'-Phosphoribosyl)-5-formamido-4-imidazolecarboxamide (R04560, EC 2.1.2.3). Catalysed by phosphoribosylaminoimidazolecarboxamide formyltransferase / IMP cyclohydrolase: STND_0032.
(11) 1-(5'-Phosphoribosyl)-5-formamido-4-imidazolecarboxamide <=> IMP. IMP + H2O <=> 1-(5'-Phosphoribosyl)-5-formamido-4-imidazolecarboxamide (R01127, EC 3.5.4.10). Catalysed by phosphoribosylaminoimidazolecarboxamide formyltransferase / IMP cyclohydrolase: STND_0032.

## Guanine ribonucleotide biosynthesis, IMP => GDP,GTP (module M00050, complete in this genome)
(1) IMP => Xanthosine 5'-phosphate. IMP + NAD+ + H2O <=> Xanthosine 5'-phosphate + NADH + H+ (R01130, EC 1.1.1.205). Catalysed by IMP dehydrogenase: STND_1959.
(2) Xanthosine 5'-phosphate => GMP. ATP + Xanthosine 5'-phosphate + Ammonia <=> AMP + Diphosphate + GMP (R01230, EC 6.3.5.2). Catalysed by GMP synthase (glutamine-hydrolysing): STND_0861. Alternatively: ATP + Xanthosine 5'-phosphate + L-Glutamine + H2O <=> AMP + Diphosphate + GMP + L-Glutamate (R01231, EC 6.3.5.2). Catalysed by GMP synthase (glutamine-hydrolysing): STND_0861.
(3) GMP <=> GDP. ATP + GMP <=> ADP + GDP (R00332, EC 2.7.4.8). Catalysed by guanylate kinase: STND_1363.
(4) GDP <=> GTP. ATP + GDP <=> ADP + GTP (R00330, EC 2.7.4.6). Catalysed by nucleoside-diphosphate kinase: STND_0878.

## Adenine ribonucleotide biosynthesis, IMP => ADP,ATP (module M00049, complete in this genome)
(1) IMP => N6-(1,2-Dicarboxyethyl)-AMP. GTP + IMP + L-Aspartate <=> GDP + Orthophosphate + N6-(1,2-Dicarboxyethyl)-AMP (R01135, EC 6.3.4.4). Catalysed by adenylosuccinate synthase: STND_1891.
(2) N6-(1,2-Dicarboxyethyl)-AMP => AMP. N6-(1,2-Dicarboxyethyl)-AMP <=> Fumarate + AMP (R01083, EC 4.3.2.2). Catalysed by adenylosuccinate lyase: STND_0042.
(3) AMP <=> ADP. ATP + AMP <=> 2 ADP (R00127, EC 2.7.4.3). Catalysed by adenylate kinase: STND_1864.
(4) ADP <=> ATP. ATP + NDP <=> ADP + Nucleoside triphosphate (R00331, EC 2.7.4.6). Catalysed by nucleoside-diphosphate kinase: STND_0878.

## Deoxyribonucleotide biosynthesis, ADP/GDP/CDP/UDP => dATP/dGTP/dCTP/dUTP (module M00053, complete in this genome)
(1) ADP => dADP. dADP + Thioredoxin disulfide + H2O <=> Thioredoxin + ADP (R02017, EC 1.17.4.1). Catalysed by ribonucleoside-diphosphate reductase alpha chain: STND_1220; ribonucleoside-diphosphate reductase beta chain: STND_1221.
(2) dADP <=> dATP. ATP + dADP <=> ADP + dATP (R01137, EC 2.7.4.6). Catalysed by nucleoside-diphosphate kinase: STND_0878.
(3) New starting compound: GDP => dGDP. dGDP + Thioredoxin disulfide + H2O <=> GDP + Thioredoxin (R02019, EC 1.17.4.1). Catalysed by ribonucleoside-diphosphate reductase alpha chain: STND_1220; ribonucleoside-diphosphate reductase beta chain: STND_1221.
(4) dGDP <=> dGTP. ATP + dGDP <=> ADP + dGTP (R01857, EC 2.7.4.6). Catalysed by nucleoside-diphosphate kinase: STND_0878.
(5) New starting compound: CDP => dCDP. dCDP + Thioredoxin disulfide + H2O <=> Thioredoxin + CDP (R02024, EC 1.17.4.1). Catalysed by ribonucleoside-diphosphate reductase alpha chain: STND_1220; ribonucleoside-diphosphate reductase beta chain: STND_1221.
(6) dCDP => dCTP. ATP + dCDP <=> ADP + dCTP (R02326, EC 2.7.4.6). Catalysed by nucleoside-diphosphate kinase: STND_0878.
(7) New starting compound: UDP => dUDP. dUDP + Thioredoxin disulfide + H2O <=> Thioredoxin + UDP (R02018, EC 1.17.4.1). Catalysed by ribonucleoside-diphosphate reductase alpha chain: STND_1220; ribonucleoside-diphosphate reductase beta chain: STND_1221.
(8) dUDP => dUTP. ATP + dUDP <=> ADP + dUTP (R02331, EC 2.7.4.6). Catalysed by nucleoside-diphosphate kinase: STND_0878.

## Further reactions
Adenosine => Inosine. Adenosine + H2O <=> Inosine + Ammonia (R01560, EC 3.5.4.4). Catalysed by adenosine deaminase: STND_0738.
Inosine <=> Hypoxanthine. Inosine + Orthophosphate <=> Hypoxanthine + alpha-D-Ribose 1-phosphate (R01863, EC 2.4.2.1). Catalysed by purine-nucleoside phosphorylase: STND_1040; purine-nucleoside phosphorylase: STND_1035.
Guanosine <=> Guanine. Guanosine + Orthophosphate <=> Guanine + alpha-D-Ribose 1-phosphate (R02147, EC 2.4.2.1). Catalysed by purine-nucleoside phosphorylase: STND_1040; purine-nucleoside phosphorylase: STND_1035.
D-Ribose 5-phosphate => 5-Phospho-alpha-D-ribose 1-diphosphate. ATP + D-Ribose 5-phosphate <=> AMP + 5-Phospho-alpha-D-ribose 1-diphosphate (R01049, EC 2.7.6.1). Catalysed by ribose-phosphate pyrophosphokinase: STND_0021, STND_1393.
1-(5'-Phosphoribosyl)-5-amino-4-imidazolecarboxamide <=> 5-Amino-4-imidazolecarboxyamide. 1-(5'-Phosphoribosyl)-5-amino-4-imidazolecarboxamide + Diphosphate <=> 5-Amino-4-imidazolecarboxyamide + 5-Phospho-alpha-D-ribose 1-diphosphate (R04378, EC 2.4.2.7). Catalysed by adenine phosphoribosyltransferase: STND_1160.
Hypoxanthine => IMP. IMP + Diphosphate <=> Hypoxanthine + 5-Phospho-alpha-D-ribose 1-diphosphate (R01132, EC 2.4.2.8). Catalysed by hypoxanthine phosphoribosyltransferase: STND_0012.
Adenine <=> Deoxyadenosine. Deoxyadenosine + Orthophosphate <=> Adenine + 2-Deoxy-D-ribose 1-phosphate (R02557, EC 2.4.2.1). Catalysed by purine-nucleoside phosphorylase: STND_1040; purine-nucleoside phosphorylase: STND_1035.
dAMP <=> dADP. ATP + dAMP <=> ADP + dADP (R01547, EC 2.7.4.3). Catalysed by adenylate kinase: STND_1864.
Deoxyadenosine => Deoxyinosine. Deoxyadenosine + H2O <=> Deoxyinosine + Ammonia (R02556, EC 3.5.4.4). Catalysed by adenosine deaminase: STND_0738.
Deoxyinosine <=> Hypoxanthine. Deoxyinosine + Orthophosphate <=> Hypoxanthine + 2-Deoxy-D-ribose 1-phosphate (R02748, EC 2.4.2.1). Catalysed by purine-nucleoside phosphorylase: STND_1040; purine-nucleoside phosphorylase: STND_1035.
AMP <=> Adenine. AMP + Diphosphate <=> Adenine + 5-Phospho-alpha-D-ribose 1-diphosphate (R00190, EC 2.4.2.7). Catalysed by adenine phosphoribosyltransferase: STND_1160.
Adenosine <=> Adenine. Adenosine + Orthophosphate <=> Adenine + alpha-D-Ribose 1-phosphate (R01561, EC 2.4.2.1). Catalysed by purine-nucleoside phosphorylase: STND_1040; purine-nucleoside phosphorylase: STND_1035.
Xanthine => Xanthosine 5'-phosphate. Xanthosine 5'-phosphate + Diphosphate <=> Xanthine + 5-Phospho-alpha-D-ribose 1-diphosphate (R02142, EC 2.4.2.22, 2.4.2.8). Catalysed by hypoxanthine phosphoribosyltransferase: STND_0012; xanthine phosphoribosyltransferase: STND_1279.
Xanthosine <=> Xanthine. Xanthosine + Orthophosphate <=> Xanthine + alpha-D-Ribose 1-phosphate (R02297, EC 2.4.2.1). Catalysed by purine-nucleoside phosphorylase: STND_1040; purine-nucleoside phosphorylase: STND_1035.
Urea => HCO3- + Ammonia. Urea + 2 H2O <=> HCO3- + 2 Ammonia (R13420, EC 3.5.1.5). Catalysed by urease subunit alpha: STND_0276; urease subunit beta: STND_0275; urease subunit gamma: STND_0274.
ATP => dATP. ATP + Formate <=> dATP + CO2 + H2O (R11634, EC 1.1.98.6). Catalysed by ribonucleoside-triphosphate reductase (formate): STND_1908.
Guanine => GMP. GMP + Diphosphate <=> Guanine + 5-Phospho-alpha-D-ribose 1-diphosphate (R01229, EC 2.4.2.22, 2.4.2.8). Catalysed by hypoxanthine phosphoribosyltransferase: STND_0012; xanthine phosphoribosyltransferase: STND_1279.
dGTP => dGMP. dGTP + H2O <=> dGMP + Diphosphate (R01855, EC 3.6.1.-). Catalysed by XTP/dITP diphosphohydrolase: STND_0254.
dGMP <=> dGDP. ATP + dGMP <=> ADP + dGDP (R02090, EC 2.7.4.8). Catalysed by guanylate kinase: STND_1363.
N6-Succino-2-amino-2'-deoxyadenylate => dZMP. N6-Succino-2-amino-2'-deoxyadenylate <=> dZMP + Fumarate (R12851, EC 4.3.2.2). Catalysed by adenylosuccinate lyase: STND_0042.
dZMP => dZDP. dZMP + ATP <=> dZDP + ADP (R12852, EC 2.7.4.8). Catalysed by guanylate kinase: STND_1363.
dZDP => dZTP. dZDP + ATP <=> dZTP + ADP (R12853, EC 2.7.4.6). Catalysed by nucleoside-diphosphate kinase: STND_0878.
Deoxyguanosine <=> Guanine. Deoxyguanosine + Orthophosphate <=> Guanine + 2-Deoxy-D-ribose 1-phosphate (R01969, EC 2.4.2.1). Catalysed by purine-nucleoside phosphorylase: STND_1040; purine-nucleoside phosphorylase: STND_1035.
GTP => Guanosine 3'-diphosphate 5'-triphosphate. ATP + GTP <=> AMP + Guanosine 3'-diphosphate 5'-triphosphate (R00429, EC 2.7.6.5). Catalysed by GTP diphosphokinase / guanosine-3',5'-bis(diphosphate) 3'-diphosphatase: STND_0149; GTP pyrophosphokinase: STND_1391.
Guanosine 3',5'-bis(diphosphate) <=> GDP. Guanosine 3',5'-bis(diphosphate) + H2O <=> GDP + Diphosphate (R00336, EC 3.1.7.2). Catalysed by GTP diphosphokinase / guanosine-3',5'-bis(diphosphate) 3'-diphosphatase: STND_0149.
GTP => dGTP. GTP + Formate <=> dGTP + CO2 + H2O (R11633, EC 1.1.98.6). Catalysed by ribonucleoside-triphosphate reductase (formate): STND_1908.
IDP <=> ITP. ATP + IDP <=> ADP + ITP (R00722, EC 2.7.4.6). Catalysed by nucleoside-diphosphate kinase: STND_0878.
ITP => IMP. ITP + H2O <=> IMP + Diphosphate (R00720, EC 3.6.1.66). Catalysed by XTP/dITP diphosphohydrolase: STND_0254.
ADP-ribose => D-Ribose 5-phosphate. ADP-ribose + H2O <=> AMP + D-Ribose 5-phosphate (R01054, EC 3.6.1.13, 3.6.1.-). Catalysed by ADP-ribose diphosphatase: STND_0561.
alpha-D-Ribose 1-phosphate <=> D-Ribose 5-phosphate (R01057, EC 5.4.2.2, 5.4.2.7). Catalysed by phosphoglucomutase: STND_0778; phosphopentomutase: STND_1042.
XTP => Xanthosine 5'-phosphate. XTP + H2O <=> Xanthosine 5'-phosphate + Diphosphate (R02720, EC 3.6.1.66). Catalysed by XTP/dITP diphosphohydrolase: STND_0254.
dIDP <=> dITP. ATP + dIDP <=> ADP + dITP (R03530, EC 2.7.4.6). Catalysed by nucleoside-diphosphate kinase: STND_0878.
dITP => 2'-Deoxyinosine 5'-phosphate. dITP + H2O <=> 2'-Deoxyinosine 5'-phosphate + Diphosphate (R03531, EC 3.6.1.66). Catalysed by XTP/dITP diphosphohydrolase: STND_0254.
2',3'-Cyclic AMP => 3'-AMP. 2',3'-Cyclic AMP + H2O <=> 3'-AMP (R03537, EC 3.1.4.16). Catalysed by 2',3'-cyclic-nucleotide 2'-phosphodiesterase / 3'-nucleotidase: STND_0145.
3'-AMP => Adenosine. 3'-AMP + H2O <=> Adenosine + Orthophosphate (R01562, EC 3.1.3.6). Catalysed by 2',3'-cyclic-nucleotide 2'-phosphodiesterase / 3'-nucleotidase: STND_0145.
2',3'-Cyclic GMP => Guanosine 3'-phosphate. 2',3'-Cyclic GMP + H2O <=> Guanosine 3'-phosphate (R05135, EC 3.1.4.16). Catalysed by 2',3'-cyclic-nucleotide 2'-phosphodiesterase / 3'-nucleotidase: STND_0145.
Guanosine 3'-phosphate => Guanosine. Guanosine 3'-phosphate + H2O <=> Guanosine + Orthophosphate (R02148, EC 3.1.3.6). Catalysed by 2',3'-cyclic-nucleotide 2'-phosphodiesterase / 3'-nucleotidase: STND_0145.

## Modules complete in this genome
De novo purine biosynthesis, PRPP + glutamine => IMP (M00048)
Adenine ribonucleotide biosynthesis, IMP => ADP,ATP (M00049)
Guanine ribonucleotide biosynthesis, IMP => GDP,GTP (M00050)
Deoxyribonucleotide biosynthesis, ADP/GDP/CDP/UDP => dATP/dGTP/dCTP/dUTP (M00053)
PRPP biosynthesis, ribose-5P => PRPP (M00005)
